LF_bin_3_pep (JianfengLiu1/Biohydrogen_GEMs_iMeta), a genome-scale metabolic model of an organism or community that the file does not name: subsystems with one or two reactions
The model file names no subsystems; reactions are grouped by the subsystem or pathway that their identifiers have in BiGG, VMH, KEGG or MetaCyc, so a group may be only a fragment of its pathway.

Pantothenate and CoA biosynthesis
- 2-Dehydropantoate <-> 3-Methyl-2-oxobutanoate + Formaldehyde in the cytosol. 2-dehydropantoate formaldehyde-lyase (3-methyl-2-oxobutanoate-forming) (EC 2.1.2.11, 4.1.2.12), no gene assigned.

Riboflavin metabolism
- FMN C17H19N4O9P + H2O -> Phosphate + Riboflavin C17H20N4O6 in the cytosol. Acid phosphatase (FMN) (EC 3.1.3.102, 3.1.3.2), encoded by LF_bin_3_GM000674.

Selenoamino acid metabolism
- O-Acetyl-L-serine + Selenide -> Acetate + Selenocysteine in the cytosol. O3-Acetyl-L-serine acetate-lyase (adding hydrogen sulfide), cytosol (EC 2.5.1.47), no gene assigned.
- NADPH + Selenocysteine -> L-Alanine + NADP+ + Selenide in the cytosol. Selenocysteine lyase (nadph), encoded by LF_bin_3_GM000132.

Alternate Carbon, Butanediol Metabolism
- R Acetoin + CoA + NAD+ -> Acetaldehyde + Acetyl-CoA + H+ + NADH in the cytosol. Acetoin dehydrogenase, encoded by LF_bin_3_GM000419.

Nucleotides
- DAMP + DATP <-> 2 DADP in the cytosol. Adenylate kinase (d form), encoded by LF_bin_3_GM000248.

Alanine and Aspartate Metabolism
- L-Alanine <-> D-Alanine in the cytosol. Alanine racemase (EC 5.1.1.1), encoded by LF_bin_3_GM001314.
- 2-Oxoglutarate + L-Aspartate <-> L-Glutamate + Oxaloacetate in the cytosol. Aspartate transaminase (EC 2.6.1.1), encoded by LF_bin_3_GM000857.

Glycerolipid metabolism
- D-Glyceraldehyde + H+ + NADPH <-> Glycerol + NADP+ in the cytosol. Alcohol dehydrogenase  glycerol  NADP (EC 1.1.1.2, 1.1.1.21, 1.1.1.372, 1.1.1.72), encoded by LF_bin_3_GM001703.

Ubiquinone and other terpenoid-quinone biosynthesis
- 2-Demethylmenaquinol 8 + S-Adenosyl-L-methionine -> S-Adenosyl-L-homocysteine + 3 H+ + Menaquinone 8 in the cytosol. AMMQLT8_2, no gene assigned.
- All-trans-Heptaprenyl diphosphate + Isopentenyl diphosphate -> All-trans-Octaprenyl diphosphate + Diphosphate in the cytosol. R05611, no gene assigned.

Aromatic Compound degradation
- CoA + 4 H+ + O-Succinylbenzoyl-CoA <-> Benzoyl-CoA + Succinyl-CoA in the cytosol. Benzoylsuccinyl-CoA thiolase, no gene assigned.
- Benzoate + 4 H+ + Succinyl-CoA <-> Benzoyl-CoA + Succinate in the cytosol. Succinyl:benzoate CoA transferase, no gene assigned.

ROS Detoxification
- 2 Hydrogen peroxide -> 2 H2O + O2 in the cytosol. Catalase (EC 1.11.1.21, 1.11.1.6), encoded by LF_bin_3_GM000903.

Cell Envelope Biosynthesis, Cellulose Metabolism
- H2O [cytosol] + 4 UDPglucose [cytosol] -> Cellulose (n=4 repeating units) [periplasm] + 4 H+ [cytosol] + 4 UDP [cytosol]. Cellulose synthase  UDP forming, no gene assigned.

Other Amino Acid Metabolism
- Choline + NAD+ -> Betaine aldehyde + H+ + NADH in the cytosol. Choline dehydrogenase (EC 1.1.1.1), encoded by LF_bin_3_GM001703.

Other function
- Choline + FAD -> Betaine aldehyde + FADH2 in the cytosol. Choline dehydrogenase  FAD dependent (EC 1.1.99.1), encoded by LF_bin_3_GM001611.

Oxidoreduction of electron transfer metabolites
- Carbon monoxide + Oxidized ferredoxin + H2O -> CO2 + Reduced ferredoxin + 2 H+ in the cytosol. CO2FO, encoded by LF_bin_3_GM000457 or LF_bin_3_GM001283 or LF_bin_3_GM001286 or LF_bin_3_GM001287 or LF_bin_3_GM001288.
- 4.5 H+ [cytosol] + NADH [cytosol] + Ubiquinone-8 [cytosol] -> 3.5 H+ [extracellular space] + NAD+ [cytosol] + Ubiquinol-8 [cytosol]. NADH dehydrogenase (ubiquinone-8 & 3.5 protons) (EC 1.6.5.3), encoded by LF_bin_3_GM000611 and LF_bin_3_GM000755.

Pyrimidine catabolism
- 5,6-dihydrouracil + H2O -> N-Carbamoyl-beta-alanine + H+ in the cytosol. Dihydropyrimidinase (5,6-dihydrouracil) (EC 3.5.2.2), encoded by LF_bin_3_GM001684.
- 5,6-dihydrouracil + NADP+ <-> H+ + NADPH + Uracil in the cytosol. Dihydrouracil dehydrogenase (NADP) (EC 1.3.1.2), no gene assigned.

Alternate Carbon and Nitrogen source, D Amino acids Metabolism
- L-Methionine <-> D-Methionine in the cytosol. Methionine racemase, no gene assigned.

Energy Metabolism
- FADH2 + Menaquinone 8 -> FAD + Menaquinol 8 in the cytosol. Menaquinone:FAD oxidoreductase, encoded by LF_bin_3_GM001298 or (LF_bin_3_GM001297 and LF_bin_3_GM001298).
- Formate [periplasm] + 3 H+ [cytosol] + Menaquinone 8 [cytosol] -> CO2 [periplasm] + 2 H+ [periplasm] + Menaquinol 8 [cytosol]. Formate Dehydrogenase (menaquinone-8) (periplasm) 2 protons (EC 1.2.2.1), encoded by LF_bin_3_GM000692.

Fructose and mannose metabolism
- D-Fructose 1-phosphate <-> Dihydroxyacetone phosphate + D-Glyceraldehyde in the cytosol. D Fructose 1 phosphate D glyceraldehyde 3 phosphate lyase (EC 4.1.2.13), encoded by LF_bin_3_GM000470.

Methane metabolism
- Formate + NAD+ -> CO2 + NADH in the cytosol. Formate dehydrogenase (EC 1.2.1.2), encoded by LF_bin_3_GM000693 or LF_bin_3_GM000757 or LF_bin_3_GM001511 or LF_bin_3_GM001513.

Iron uptake and metabolism
- Iron (Fe3+) + Pyoverdine P putida specific <-> Ferrypyoverdine P putida KT2440 specific in the extracellular space. Ferripyoverdine complex formation  P putida KT2440 specific, spontaneous (no gene).

Cholesterol metabolism
- Farnesyl diphosphate + Isopentenyl diphosphate -> Geranylgeranyl diphosphate + Diphosphate in the cytosol. Farnesyltranstransferase (EC 2.5.1.29), encoded by LF_bin_3_GM001554.

Glycerophospholipid metabolism
- Dihydroxyacetone phosphate + H+ + NADH <-> Glycerol 3-phosphate + NAD+ in the cytosol. Glycerol 3 phosphate dehydrogenase  NAD (EC 1.1.1.8, 1.1.1.94), encoded by LF_bin_3_GM000278.

Galactose metabolism
- D-Galactose 6-phosphate <-> D-Tagatose 6-phosphate in the cytosol. Galactose-6-phosphate isomerase, encoded by LF_bin_3_GM000938.
- Alpha-D-Galactose 1-phosphate + H+ + UTP <-> Diphosphate + UDPgalactose in the cytosol. Galactose 1 phosphate uridylyltransferase (EC 2.7.7.10, 2.7.7.64), no gene assigned.

Lipid Metabolism
- ATP + Glycerol -> ADP + Glycerol 3-phosphate + H+ in the cytosol. Glycerol kinase (reversible), encoded by LF_bin_3_GM001765.
- H2O + NAD+ <-> AMP + NMN + 2 H+ in the cytosol. NAD diphosphatase, peroxisomal, encoded by LF_bin_3_GM001635.

Hydrogen production
- H+ + NADPH <-> Hydrogen + NADP+ in the cytosol. Bidirectional [NiFe] Hydrogenase (EC 1.12.1.3, 1.12.1.5), encoded by LF_bin_3_GM000611.

Carbohydrate Metabolism
- ATP + D-Fructose -> ADP + D-Fructose 6-phosphate + H+ in the cytosol. Hexokinase (D-fructose:ATP), no gene assigned.

Teichoic acid biosynthesis
- All trans Hexaprenyl diphosphate + Isopentenyl diphosphate -> All-trans-Heptaprenyl diphosphate + Diphosphate in the cytosol. Trans-hexaprenyltranstransferase (EC 2.5.1.-), no gene assigned.

Citrate cycle (TCA cycle)
- Isocitrate + NAD+ <-> 2-Oxoglutarate + CO2 + NADH in the cytosol. Isocitrate dehydrogenase (NAD) (EC 1.1.1.286, 1.1.1.41), encoded by LF_bin_3_GM000469.

Stickland Reaction
- ADP + Propanoyl phosphate <-> ATP + Isovalerate in the cytosol. IPPT, no gene assigned.

Amino acid metabolism: Valine, Leucine and Isoleucine biosynthesis
- (S)-2-Aceto-2-hydroxybutanoate -> (R)-3-Hydroxy-3-methyl-2-oxopentanoate in the cytosol. Ketol-acid reductoisomerase, encoded by LF_bin_3_GM000113.
- (R)-3-Hydroxy-3-methyl-2-oxopentanoate + H+ + NADPH -> (R)-2,3-Dihydroxy-3-methylpentanoate + NADP+ in the cytosol. Ketol-acid reductoisomerase, (R)-2,3-Dihydroxy-3-methylpentanoate forming, encoded by LF_bin_3_GM000113.

Fatty acid synthesis
- Acetyl-CoA + 22 H+ + 8 Malonyl CoA + 15 NADPH -> 8 CO2 + 9 CoA + 7 H2O + 15 NADP+ + Octadecenoate (n-C18:1) in the cytosol. B-ketoacyl synthetase (n-C18:1), encoded by (LF_bin_3_GM000350 and LF_bin_3_GM000351) or (LF_bin_3_GM000347 and LF_bin_3_GM000350 and LF_bin_3_GM000351).
- Acetyl-CoA + 19 H+ + 7 Malonyl CoA + 13 NADPH -> 7 CO2 + 8 CoA + 6 H2O + Hexadecenoate (n-C16:1) + 13 NADP+ in the cytosol. B-ketoacyl synthetase (n-C16:1), encoded by (LF_bin_3_GM000350 and LF_bin_3_GM000351) or (LF_bin_3_GM000347 and LF_bin_3_GM000350 and LF_bin_3_GM000351).

Fatty acid elongation
- Acetyl-CoA + 20 H+ + 7 Malonyl CoA + 14 NADPH -> 7 CO2 + 8 CoA + 6 H2O + Hexadecanoate (n-C16:0) + 14 NADP+ in the cytosol. B-ketoacyl synthetase (palmitate, n-C16:0) (EC 2.3.1.41, 2.3.1.85), encoded by (LF_bin_3_GM000350 and LF_bin_3_GM000351) or (LF_bin_3_GM000347 and LF_bin_3_GM000350 and LF_bin_3_GM000351).

Channel-type facilitator
- H+ [extracellular space] + Potassium [cytosol] -> H+ [cytosol] + Potassium [extracellular space]. Potassium transport out via proton antiport, encoded by LF_bin_3_GM000870.
- Zinc [extracellular space] -> Zinc [cytosol]. Cation Diffusion Facilitator (Cdf) Tcdb:2.A.4.2.3, encoded by LF_bin_3_GM000502 or LF_bin_3_GM001133.

Starch and sucrose metabolism
- H2O + Maltose -> 2 D-Glucose in the cytosol. Alpha glucosidase (EC 3.2.1.20), encoded by LF_bin_3_GM000420.

Anaplerotic Reactions
- L-Malate + NAD+ -> CO2 + NADH + Pyruvate in the cytosol. Malic enzyme (NAD) (EC 1.1.1.38, 1.1.1.39), encoded by LF_bin_3_GM001640.
- L-Malate + NADP+ -> CO2 + NADPH + Pyruvate in the cytosol. Malic enzyme (NADP) (EC 1.1.1.40), encoded by LF_bin_3_GM001640.

Inositol phosphate metabolism
- D-Glucose 6-phosphate -> 1D-myo-Inositol 1-phosphate in the cytosol. Myo Inositol 1 phosphate synthase (EC 5.5.1.4), encoded by LF_bin_3_GM000137.

Vitamins and Cofactor Biosynthesis
- FADH2 + H+ + 5,10-Methylenetetrahydrofolate -> 5-Methyltetrahydrofolate + FAD in the cytosol. 5,10-methylenetetrahydrofolate reductase (FADH2) (EC 1.7.99.5), encoded by LF_bin_3_GM001701.

NAD Metabolism
- ATP + Deamino-NAD+ + L-Glutamine + H2O -> AMP + L-Glutamate + H+ + NAD+ + Diphosphate in the cytosol. Nicotinate-mononucleotide adenylyltransferase (EC 6.3.5.1), encoded by LF_bin_3_GM001131.

Other
- H+ + Ammonia <-> Ammonium in the cytosol. Ammomnium proton dissociation, spontaneous (no gene).

Biomass and maintenance functions
- ATP + H2O -> ADP + H+ + Phosphate in the cytosol. Nucleoside-triphosphatase (ATP) (EC 3.6.1.15, 3.6.1.3, 3.6.1.5, 3.6.1.8, 3.6.3.1, 3.6.3.10, 3.6.3.11, 3.6.3.12, 3.6.3.14, 3.6.3.15, 3.6.3.16, 3.6.3.17, 3.6.3.18, 3.6.3.19, 3.6.3.2, 3.6.3.20, 3.6.3.21, 3.6.3.22, 3.6.3.23, 3.6.3.24, 3.6.3.25, 3.6.3.26, 3.6.3.27, 3.6.3.28, 3.6.3.29, 3.6.3.3, 3.6.3.30, 3.6.3.31, 3.6.3.32, 3.6.3.33, 3.6.3.34, 3.6.3.35, 3.6.3.36, 3.6.3.37, 3.6.3.38, 3.6.3.39, 3.6.3.4, 3.6.3.40, 3.6.3.41, 3.6.3.42, 3.6.3.43, 3.6.3.44, 3.6.3.46, 3.6.3.47, 3.6.3.48, 3.6.3.49, 3.6.3.5, 3.6.3.50, 3.6.3.51, 3.6.3.52, 3.6.3.53, 3.6.3.54, 3.6.3.6, 3.6.3.7, 3.6.3.8, 3.6.3.9, 3.6.4.1, 3.6.4.10, 3.6.4.11, 3.6.4.12, 3.6.4.13, 3.6.4.2, 3.6.4.3, 3.6.4.4, 3.6.4.5, 3.6.4.6, 3.6.4.7, 3.6.4.8, 3.6.4.9), encoded by LF_bin_3_GM001748.
- ATP + H2O -> ADP + H+ + Phosphate in the cytosol. ATP maintenance requirement (EC 3.6.1.15, 3.6.1.3, 3.6.1.5), no gene assigned.

Energy Production and Conversion
- ATP + Sedoheptulose 7-phosphate -> ADP + Sedoheptulose 1,7-bisphosphate + H+ in the cytosol. Phosphofructokinase (s7p), no gene assigned.

Propanoate metabolism
- ATP + Bicarbonate + Propanoyl-CoA -> ADP + H+ + (S)-Methylmalonyl-CoA + Phosphate in the cytosol. Propionyl-CoA carboxylase (EC 6.4.1.3), encoded by LF_bin_3_GM000329.

CoA Biosynthesis
- D-4'-Phosphopantothenate + ATP + L-Cysteine -> N-((R)-4-Phosphopantothenoyl)-L-cysteine + AMP + H+ + Diphosphate in the cytosol. 4'-Phosphopantothenate:L-cysteine ligase (EC 6.3.2.5), no gene assigned.

Purine metabolism (De novo)
- ATP + 2-(Formamido)-N1-(5-phospho-D-ribosyl)acetamidine -> ADP + 5-amino-1-(5-phospho-D-ribosyl)imidazole + Phosphate + H+ in the cytosol. Phosphoribosylformylglycinamidine cyclo-ligase (EC 6.3.3.1), encoded by LF_bin_3_GM001628.

Alternate Carbon and Nitrogen source, Amines and Polyamines Metabolism
- Putrescine + Pyruvate -> 4-Aminobutanal + L-Alanine in the cytosol. Putrescine Transaminase  pyruvate, encoded by LF_bin_3_GM000415.

Phenylalanine, tyrosine and tryptophan biosynthesis
- 3-Dehydroshikimate + H+ + NADH -> NAD+ + Shikimate in the cytosol. SKDH_1, encoded by LF_bin_3_GM000440.

Alanine, aspartate and glutamate metabolism
- Pyruvate + L-Serine -> L-Alanine + Hydroxypyruvate in the cytosol. Serine-pyruvate aminotransferase (EC 2.6.1.51), no gene assigned.

Thiamine metabolism
- ATP + Thiamin -> AMP + H+ + Thiamine diphosphate in the cytosol. Thiamine diphosphokinase (EC 2.7.6.2), encoded by LF_bin_3_GM000606.

Amino sugar and nucleotide sugar metabolism
- H+ + NADH + UDP-N-acetyl-3-O-(1-carboxyvinyl)-D-glucosamine -> NAD+ + UDP-N-acetylmuramate in the cytosol. UAGHD, encoded by LF_bin_3_GM001322.